Pathway: Steroid degradation - Gordonia sp. 135
KEGG pathway god00984
Organism: Gordonia sp. 135 (Prokaryotes > Bacteria > Actinomycetota > Gordonia)
Derived from the reference map by orthology, which does not show that the pathway is active here.
Only part of this genome's gene assignments is listed here.
Class: Metabolism > Xenobiotics biodegradation and metabolism

Reactions
- Cholesterol => Cholest-4-en-3-one. Cholesterol + Oxygen <=> Cholest-4-en-3-one + Hydrogen peroxide (R01459, EC 1.1.3.6). Catalysed by cholesterol oxidase: GKZ92_05540, GKZ92_08075, GKZ92_12075, GKZ92_21845.
- Cholest-4-en-3-one => Delta4-Dafachronic acid. Cholest-4-en-3-one + 6 Reduced ferredoxin + 6 H+ + 3 Oxygen <=> Delta4-Dafachronic acid + 6 Oxidized ferredoxin + 4 H2O (R11357, EC 1.14.15.29). Catalysed by cholest-4-en-3-one 26-monooxygenase: GKZ92_18870, GKZ92_18890.
- Androstenedione => Androsta-1,4-diene-3,17-dione. Androstenedione + Acceptor <=> Androsta-1,4-diene-3,17-dione + Reduced acceptor (R09884, EC 1.3.99.4). Catalysed by 3-oxosteroid 1-dehydrogenase: GKZ92_03850, GKZ92_16365.
- Androsta-1,4-diene-3,17-dione => 9alpha-Hydroxyandrosta-1,4-diene-3,17-dione. Androsta-1,4-diene-3,17-dione + 2 Reduced ferredoxin + 2 H+ + Oxygen <=> 9alpha-Hydroxyandrosta-1,4-diene-3,17-dione + 2 Oxidized ferredoxin + H2O (R09860, EC 1.14.15.30). Catalysed by 3-ketosteroid 9alpha-monooxygenase subunit A: GKZ92_03965, GKZ92_16435, GKZ92_20570; 3-ketosteroid 9alpha-monooxygenase subunit B: GKZ92_00215, GKZ92_16370, GKZ92_18130, GKZ92_19660.
- 3-Hydroxy-9,10-secoandrosta-1,3,5(10)-triene-9,17-dione => 3,4-Dihydroxy-9,10-secoandrosta-1,3,5(10)-triene-9,17-dione. 3-Hydroxy-9,10-secoandrosta-1,3,5(10)-triene-9,17-dione + Reduced FMN + Oxygen <=> 3,4-Dihydroxy-9,10-secoandrosta-1,3,5(10)-triene-9,17-dione + FMN + H2O (R09819, EC 1.14.14.12). Catalysed by 3-hydroxy-9,10-secoandrosta-1,3,5(10)-triene-9,17-dione monooxygenase: GKZ92_03970, GKZ92_07745, GKZ92_16405.
- 3,4-Dihydroxy-9,10-secoandrosta-1,3,5(10)-triene-9,17-dione => 3-Hydroxy-5,9,17-trioxo-4,5:9,10-disecoandrosta-1(10),2-dien-4-oate. 3,4-Dihydroxy-9,10-secoandrosta-1,3,5(10)-triene-9,17-dione + Oxygen <=> 3-Hydroxy-5,9,17-trioxo-4,5:9,10-disecoandrosta-1(10),2-dien-4-oate (R04597, EC 1.13.11.25). Catalysed by 3,4-dihydroxy-9,10-secoandrosta-1,3,5(10)-triene-9,17-dione 4,5-dioxygenase: GKZ92_03975, bphC (GKZ92_16410).
- 3-[(3aS,4S,7aS)-7a-Methyl-1,5-dioxo-octahydro-1H-inden-4-yl]propanoate => 3-[(3aS,4S,7aS)-7a-Methyl-1,5-dioxo-octahydro-1H-inden-4-yl]propanoyl-CoA. ATP + 3-[(3aS,4S,7aS)-7a-Methyl-1,5-dioxo-octahydro-1H-inden-4-yl]propanoate + CoA <=> AMP + Diphosphate + 3-[(3aS,4S,7aS)-7a-Methyl-1,5-dioxo-octahydro-1H-inden-4-yl]propanoyl-CoA (R10769, EC 6.2.1.41). Catalysed by HIP---CoA ligase: GKZ92_18990.
- 3-[(3aS,4S,5R,7aS)-5-Hydroxy-7a-methyl-1-oxooctahydro-1H-inden-4-yl]propanoyl-CoA => (2E)-3-[(3aS,4S,5R,7aS)-5-Hydroxy-7a-methyl-1-oxooctahydro-1H-inden-4-yl]prop-2-enoyl-CoA. 3-[(3aS,4S,5R,7aS)-5-Hydroxy-7a-methyl-1-oxooctahydro-1H-inden-4-yl]propanoyl-CoA + Acceptor <=> (2E)-3-[(3aS,4S,5R,7aS)-5-Hydroxy-7a-methyl-1-oxooctahydro-1H-inden-4-yl]prop-2-enoyl-CoA + Reduced acceptor (R13476, EC 1.3.99.-). Catalysed by 5OH-HIP-CoA dehydrogenase: GKZ92_04005.
- 3-[(3aS,4S,5R,7aS)-5-Hydroxy-7a-methyl-1-oxooctahydro-1H-inden-4-yl]-3-oxopropanoyl-CoA => Acetyl-CoA + (3aS,4S,5R,7aS)-5-Hydroxy-7a-methyl-1-oxooctahydro-1H-indene-4-carboxyl-CoA. 3-[(3aS,4S,5R,7aS)-5-Hydroxy-7a-methyl-1-oxooctahydro-1H-inden-4-yl]-3-oxopropanoyl-CoA + CoA <=> (3aS,4S,5R,7aS)-5-Hydroxy-7a-methyl-1-oxooctahydro-1H-indene-4-carboxyl-CoA + Acetyl-CoA (R13479, EC 2.3.1.16). Catalysed by acetyl-CoA acyltransferase: GKZ92_05800, GKZ92_07160, GKZ92_10735, GKZ92_15250, GKZ92_20355.
- 9-Carboxy-6-methyl-3,7-dioxononanoyl-CoA => Acetyl-CoA + 7-Carboxy-4-methyl-5-oxoheptanoyl-CoA. 9-Carboxy-6-methyl-3,7-dioxononanoyl-CoA + CoA <=> 7-Carboxy-4-methyl-5-oxoheptanoyl-CoA + Acetyl-CoA (R13483, EC 2.3.1.16). Catalysed by acetyl-CoA acyltransferase: GKZ92_05800, GKZ92_07160, GKZ92_10735, GKZ92_15250, GKZ92_20355.
- Delta4-Dafachronic acid => (25S)-3-Oxocholest-4-en-26-oyl-CoA. ATP + Delta4-Dafachronic acid + CoA <=> AMP + Diphosphate + (25S)-3-Oxocholest-4-en-26-oyl-CoA (R10770, EC 6.2.1.42). Catalysed by 3-oxocholest-4-en-26-oate---CoA ligase: GKZ92_03820, GKZ92_18815.
- (25R)-3-Oxocholest-4-en-26-oate => (25R)-3-Oxocholest-4-en-26-oyl-CoA. (25R)-3-Oxocholest-4-en-26-oate + ATP + CoA <=> (25R)-3-Oxocholest-4-en-26-oyl-CoA + AMP + Diphosphate (R13461, EC 6.2.1.42). Catalysed by 3-oxocholest-4-en-26-oate---CoA ligase: GKZ92_03820, GKZ92_18815.
- (25R)-3-Oxocholest-4-en-26-oyl-CoA <=> (25S)-3-Oxocholest-4-en-26-oyl-CoA (R13462, EC 5.1.99.4). Catalysed by alpha-methylacyl-CoA racemase: GKZ92_12810, GKZ92_15245, GKZ92_18095.
- 5-Androstene-3,17-dione <=> Androstenedione (R09955, EC 5.3.3.1). Catalysed by steroid Delta-isomerase: GKZ92_06910, GKZ92_18865, GKZ92_22545.
- 3,24-Dioxocholest-4-en-26-oyl-CoA => Propanoyl-CoA + 3-Oxochol-4-en-24-oyl-CoA. 3,24-Dioxocholest-4-en-26-oyl-CoA + CoA <=> 3-Oxochol-4-en-24-oyl-CoA + Propanoyl-CoA (R13467, EC 2.3.1.16). Catalysed by acetyl-CoA acyltransferase: GKZ92_05800, GKZ92_07160, GKZ92_10735, GKZ92_15250, GKZ92_20355.
- 3,22-Dioxochol-4-en-24-oyl-CoA => Acetyl-CoA + 3-Oxopregnene-20-carboxyl-CoA. 3,22-Dioxochol-4-en-24-oyl-CoA + CoA <=> 3-Oxopregnene-20-carboxyl-CoA + Acetyl-CoA (R13471, EC 2.3.1.16). Catalysed by acetyl-CoA acyltransferase: GKZ92_05800, GKZ92_07160, GKZ92_10735, GKZ92_15250, GKZ92_20355.
- 3-Oxo-4,17-pregnadiene-20-carboxyl-CoA => 17-Hydroxy-3-oxo-4-pregnene-20-carboxyl-CoA. 3-Oxo-4,17-pregnadiene-20-carboxyl-CoA + H2O <=> 17-Hydroxy-3-oxo-4-pregnene-20-carboxyl-CoA (R13473, EC 4.2.1.-). Catalysed by 3-oxo-4,17-pregnadiene-20-carboxyl-CoA hydratase beta subunit: GKZ92_03810.
